One subsystem of IJN1463EXP_duplicated (brsynth/damn_library), a genome-scale metabolic model of Pseudomonas putida KT2440: 15 reactions and 20 genes.
The model file names no subsystems; reactions are grouped by the subsystem or pathway that their identifiers have in BiGG, VMH, KEGG or MetaCyc, so a group may be only a fragment of its pathway.

- Cys Gly + H2O => L-Cysteine + Glycine in the cytosol. Alanyl aminopeptidase (cys-gly) (EC 3.4.11.2, 3.4.13.18, 3.4.11.23, 3.4.11.1, 3.4.13.-), encoded by pepN [PP_2017] or pepA [PP_0980].
- L-Cysteine + H2O => Hydrogen sulfide + Ammonium + Pyruvate in the cytosol. Cysteine Desulfhydrase (EC 4.4.1.28, 4.4.1.8, 4.4.1.1), no gene assigned.
- O-Acetyl-L-serine + Hydrogen sulfide => Acetate + L-Cysteine + H+ in the cytosol. Cysteine synthase (EC 2.5.1.47, 2.5.1.65), encoded by cysK [PP_4571] or cysM [PP_1654].
- L-Cysteine + Oxidized glutathione + H+ + Sulfite => 2 Reduced glutathione + S-Sulfo-L-cysteine in the cytosol. S-sulfo-L-cysteine sulfite lyase, no gene assigned.
- 2 Reduced glutathione + S-Sulfo-L-cysteine => L-Cysteine + Oxidized glutathione + H+ + Sulfite in the cytosol. S-sulfo-L-cysteine sulfite lyase, no gene assigned.
- 5 H+ + 3 NADPH + Sulfite => 3 H2O + Hydrogen sulfide + 3 NADP+ in the cytosol. Sulfite reductase (NADPH2) (EC 1.8.1.2), encoded by cysI [PP_2371] and PP_0860.
- 3-Sulfino-L-alanine + 2 H+ => L-Alanine + Sulfur dioxide in the cytosol. L-cysteine sulfinic acid desulfurase (EC 4.1.1.12, 4.4.1.1), encoded by csdA [PP_1529].
- Adenosine 5'-phosphosulfate + ATP => ADP + H+ + 3'-Phosphoadenylyl sulfate in the cytosol. Adenylyl-sulfate kinase (EC 2.7.1.25), encoded by cysD [PP_1303] and cysNC [PP_1304].
- 3'-Phosphoadenylyl sulfate + Reduced thioredoxin => 2 H+ + Adenosine 3',5'-bisphosphate + Sulfite + Oxidized thioredoxin in the cytosol. Phosphoadenylyl-sulfate reductase (thioredoxin) (EC 1.8.4.8), encoded by (cysH [PP_2328] and trx [PP_0510]) or (cysH [PP_2328] and trxC [PP_5069]) or (cysH [PP_2328] and trxA [PP_5215]).
- H2O + Adenosine 3',5'-bisphosphate => AMP + Phosphate in the cytosol. 3',5'-bisphosphate nucleotidase (EC 3.1.3.7, 3.1.3.97), encoded by cysQ [PP_0261].
- Glutaredoxin (reduced) + 3'-Phosphoadenylyl sulfate => Glutaredoxin (oxidized) + 2 H+ + Adenosine 3',5'-bisphosphate + Sulfite in the cytosol. Phosphoadenylyl-sulfate reductase (glutaredoxin) (EC 1.8.4.8), encoded by (cysH [PP_2328] and grxC [PP_5054]) or (cysH [PP_2328] and grx [PP_2958]).
- O-Acetyl-L-serine + Thiosulfate => Acetate + S-Sulfo-L-cysteine in the cytosol. O-acetyl-L-serine sulfhydrylase (EC 2.5.1.47), encoded by cysM [PP_1654].
- Acetyl-CoA + L-Serine => O-Acetyl-L-serine + CoA in the cytosol. Serine O-acetyltransferase (EC 2.3.1.30), encoded by cysE [PP_0840] or PP_0228.
- O-Acetyl-L-serine + CoA => Acetyl-CoA + L-Serine in the cytosol. Serine O-acetyltransferase (EC 2.3.1.30), no gene assigned.
- Acetyl-CoA + L-Serine => O-Acetyl-L-serine + CoA in the cytosol. Serine O-acetyltransferase (EC 2.3.1.30), encoded by PP_0228 or cysE [PP_0840] or PP_1110 or PP_3136.

Genes: pepN, pepA, cysK, cysM, csdA, cysH, trx, trxC, trxA, grxC, grx, cysE, PP_0228, cysI, PP_0860, PP_1110, PP_3136, cysD, cysNC, cysQ

Subsystem: Cysteine Metabolism